Cardiolipin Biosynthesis CL(18:2(9Z,12Z)/20:2(11Z,14Z)/18:4(6Z,9Z,12Z,15Z)/18:1(9Z)) (SMP0218007)

Organism: Homo sapiens
Category: Metabolite Pathway / Metabolic

Description:
Cardiolipin (CL) is an important component of the inner mitochondrial membrane where it constitutes about 20% of the total lipid composition. It is essential for the optimal function of numerous enzymes that are involved in mitochondrial energy metabolism (Wikipedia). Cardiolipin biosynthesis occurs mainly in the mitochondria, but there also exists an alternative synthesis route for CDP-diacylglycerol that takes place in the endoplasmic reticulum. This second route may supplement this pathway. All membrane-localized enzymes are coloured dark green in the image. First, dihydroxyacetone phosphate (or glycerone phosphate) from glycolysis is used by the cytosolic enzyme glycerol-3-phosphate dehydrogenase [NAD(+)] to synthesize sn-glycerol 3-phosphate. Second, the mitochondrial outer membrane enzyme glycerol-3-phosphate acyltransferase esterifies an acyl-group to the sn-1 position of sn-glycerol 3-phosphate to form 1-acyl-sn-glycerol 3-phosphate (lysophosphatidic acid or LPA). Third, the enzyme 1-acyl-sn-glycerol-3-phosphate acyltransferase converts LPA into phosphatidic acid (PA or 1,2-diacyl-sn-glycerol 3-phosphate) by esterifying an acyl-group to the sn-2 position of the glycerol backbone. PA is then transferred to the inner mitochondrial membrane to continue cardiolipin synthesis. Fourth, magnesium-dependent phosphatidate cytidylyltransferase catalyzes the conversion of PA into CDP-diacylglycerol. Fifth, CDP-diacylglycerol--glycerol-3-phosphate 3-phosphatidyltransferase synthesizes phosphatidylglycerophosphate (PGP). Sixth, phosphatidylglycerophosphatase and protein-tyrosine phosphatase dephosphorylates PGP to form phosphatidylglycerol (PG). Last, cardiolipin synthase catalyzes the synthesis of cardiolipin by transferring a phosphatidyl group from a second CDP-diacylglycerol to PG. It requires a divalent metal cation cofactor.

References:
PMID 16678169, PMID 21173190, PMID 22409430, PMID 18238778, PMID 16460752, PMID 24549054, PMID 7772607, PMID 14702039, PMID 17974005